Ascorbate and aldarate metabolism in Bacillus subtilis subsp. subtilis str. 168
Subsystem of Bacillus_subtilis_subsp._subtilis_str._168_SEED_model (yw595/SEED), a genome-scale metabolic model of Bacillus subtilis subsp. subtilis str. 168. It holds 4 reactions and 3 genes.
The model file names no subsystems; reactions are grouped by the subsystem or pathway that their identifiers have in BiGG, VMH, KEGG or MetaCyc, so a group may be only a fragment of its pathway.

1. D-galactarate hydro-lyase (rxn03887), EC 4.2.1.42
   D-Mucic acid => H2O + 5-Dehydro-4-deoxy-D-glucarate  (cytosol)
   Genes: peg.252

2. 5-Dehydro-4-deoxy-D-glucarate hydro-lyase (decarboxylating) (rxn01634), EC 4.2.1.41
   H+ + 5-Dehydro-4-deoxy-D-glucarate => H2O + CO2 + 2,5-Dioxopentanoate  (cytosol)
   Genes: peg.247

3. D-glucarate hydro-lyase (rxn07845), EC 4.2.1.40
   D-Glucarate => H2O + 2-Dehydro-3-deoxy-D-glucarate  (cytosol)
   Genes: peg.250

4. D-Glucarate hydro-lyase (rxn01989), EC 4.2.1.40
   D-Glucarate => H2O + 5-Dehydro-4-deoxy-D-glucarate  (cytosol)
   Genes: peg.250